# Cardiolipin Biosynthesis CL(i-13:0/19:0/i-19:0/21:0) (SMP0328123, PW333812)

Organism: Mus musculus
Category: Metabolite Pathway / Metabolic
Propagated by homology from PW247363

## Reactions among these elements
1. Dihydroxyacetone phosphate + NADH => Glycerol 3-phosphate + NAD; enzyme: Glycerol-3-phosphate dehydrogenase [NAD(+)], cytoplasmic (Gpd1)
2. Isotridecanoyl-CoA + Glycerol 3-phosphate => Coenzyme A + LysoPA(i-13:0/0:0); enzyme: Glycerol-3-phosphate acyltransferase

## Proteins
Glycerol-3-phosphate dehydrogenase [NAD(+)], cytoplasmic (Gpd1, P13707); Glycerol-3-phosphate dehydrogenase [NAD(+)], cytoplasmic (Gpd1, Q5DTS5); 1-Acyl-sn-glycerol-3-phosphate acyltransferase epsilon (Agpat5, Q9D1E8); 1-acyl-sn-glycerol-3-phosphate acyltransferase epsilon (Agpat5, Q8CGN6); Phosphatidate cytidylyltransferase 2 (Cds2, Q99L43); Phosphatidate cytidylyltransferase 2 (Cds2, Q6NSU1); CDP-diacylglycerol--glycerol-3-phosphate 3-phosphatidyltransferase, mitochondrial (Pgs1, Q8BHF7); CDP-diacylglycerol--glycerol-3-phosphate 3-phosphatidyltransferase, mitochondrial (Pgs1, Q8R4R7); Phosphatidylglycerophosphatase and protein-tyrosine phosphatase 1 (Ptpmt1, Q66GT5); Phosphatidylglycerophosphatase and protein-tyrosine phosphatase 1 (Ptpmt1, Q9D622); Glycerol-3-phosphate acyltransferase; Cardiolipin synthase

## Genes in the diagram
Gpam, Crls1

## Metabolites
Coenzyme A; Cytidine monophosphate; Cytidine triphosphate; Dihydroxyacetone phosphate; Glycerol 3-phosphate; Hydrogen Ion; Isotridecanoyl-CoA; LysoPA(i-13:0/0:0); NAD; NADH; Nonadecanoyl-CoA; PG(16:0/16:0); Phosphate; Pyrophosphate; Water

## Description
Cardiolipin (CL) is an important component of the inner mitochondrial membrane where it constitutes about 20% of the total lipid composition. It is essential for the optimal function of numerous enzymes that are involved in mitochondrial energy metabolism (Wikipedia). Cardiolipin biosynthesis occurs mainly in the mitochondria, but there also exists an alternative synthesis route for CDP-diacylglycerol that takes place in the endoplasmic reticulum. This second route may supplement this pathway. All membrane-localized enzymes are coloured dark green in the image. First, dihydroxyacetone phosphate (or glycerone phosphate) from glycolysis is used by the cytosolic enzyme glycerol-3-phosphate dehydrogenase [NAD(+)] to synthesize sn-glycerol 3-phosphate. Second, the mitochondrial outer membrane enzyme glycerol-3-phosphate acyltransferase esterifies an acyl-group to the sn-1 position of sn-glycerol 3-phosphate to form 1-acyl-sn-glycerol 3-phosphate (lysophosphatidic acid or LPA). Third, the enzyme 1-acyl-sn-glycerol-3-phosphate acyltransferase converts LPA into phosphatidic acid (PA or 1,2-diacyl-sn-glycerol 3-phosphate) by esterifying an acyl-group to the sn-2 position of the glycerol backbone. PA is then transferred to the inner mitochondrial membrane to continue cardiolipin synthesis. Fourth, magnesium-dependent phosphatidate cytidylyltransferase catalyzes the conversion of PA into CDP-diacylglycerol. Fifth, CDP-diacylglycerol--glycerol-3-phosphate 3-phosphatidyltransferase synthesizes phosphatidylglycerophosphate (PGP). Sixth, phosphatidylglycerophosphatase and protein-tyrosine phosphatase dephosphorylates PGP to form phosphatidylglycerol (PG). Last, cardiolipin synthase catalyzes the synthesis of cardiolipin by transferring a phosphatidyl group from a second CDP-diacylglycerol to PG. It requires a divalent metal cation cofactor.

## References
PMID 3027100, PMID 3755721, PMID 3015943, PMID 1721057, PMID 16682971, PMID 16141072